BF (cumbof/muODE): L-histidine degradation II
Organism: an organism or community that the file does not name
3 reactions and 3 genes.

- L-Histidine → NH3 + Urocanate in the cytosol. L-histidine ammonia-lyase (urocanate-forming) (EC 4.3.1.3), encoded by CR626927_1_3893 or CR626927_1_3895.
- H2O + Urocanate → H+ + 4-Imidazolone-5-propanoate in the cytosol. 4,5-Dihydro-4-oxo-5-imidazolepropanoate hydro-lyase (EC 4.2.1.49), encoded by CR626927_1_3897.
- H+ + H2O + 4-Imidazolone-5-propanoate → N-Formimino-L-glutamate in the cytosol. 4-imidazolone-5-propanoate amidohydrolase (EC 3.5.2.7), encoded by CR626927_1_3895.